A KEGG organism pathway
Organism: Dehalobacter sp. TBBPA1 (Prokaryotes > Bacteria > Clostridia > Dehalobacter)
Projected from a reference pathway through KEGG orthologs, so not all of it need apply to this organism.
Only part of this genome's gene assignments is listed here.

Reactions
Phosphoenolpyruvate => Pyruvate. ATP + Pyruvate <=> ADP + Phosphoenolpyruvate (R00200, EC 2.7.1.40). Catalysed by pyruvate kinase: pyk (AB3489_07875).
Phosphoenolpyruvate => Pyruvate. Nucleoside triphosphate + Pyruvate <=> NDP + Phosphoenolpyruvate (R02320, EC 2.7.1.40). Catalysed by pyruvate kinase: pyk.
(S)-Malate <=> Fumarate. (S)-Malate <=> Fumarate + H2O (R01082, EC 4.2.1.2). Catalysed by fumarate hydratase subunit beta: AB3489_13010.

Name of this pathway: Pyruvate metabolism - Dehalobacter sp. TBBPA1
KEGG pathway deht00620
Class: Metabolism > Carbohydrate metabolism
